Organism: Mus musculus
Category: Metabolic

Description:
A triglyceride (TG, triacylglycerol, TAG, or triacylglyceride) is an ester derived from glycerol and three fatty acids. Triglycerides are the main constituents of body fat in humans and other animals, as well as vegetable fat. They are also present in the blood to enable the bidirectional transference of adipose fat and blood glucose from the liver, and are a major component of human skin oils (Wikipedia). De novo biosynthesis of triglycerides is also known as the phosphatidic acid pathway, and it is mainly associated with the liver and adipose tissue. All membrane-localized enzymes are coloured dark green in the image. First, dihydroxyacetone phosphate (or glycerone phosphate) from glycolysis is used by the cytosolic enzyme glycerol-3-phosphate dehydrogenase [NAD(+)] to synthesize sn-glycerol 3-phosphate. Second, the mitochondrial outer membrane enzyme glycerol-3-phosphate acyltransferase esterifies an acyl-group to the sn-1 position of sn-glycerol 3-phosphate to form 1-acyl-sn-glycerol 3-phosphate (lysophosphatidic acid or LPA). The next three steps are localized to the endoplasmic reticulum membrane. The enzyme 1-acyl-sn-glycerol-3-phosphate acyltransferase converts LPA into phosphatidic acid (1,2-diacyl-sn-glycerol 3-phosphate) by esterifying an acyl-group to the sn-2 position of the glycerol backbone. Next, magnesium-dependent phosphatidate phosphatase catalyzes the conversion of phosphatidic acid into diacylglycerol. Last, the enzyme diacylglycerol O-acyltransferase synthesizes triacylglycerol from diacylglycerol and a fatty acyl-CoA.

Steps:
1. NADH + Dihydroxyacetone phosphate + Hydrogen Ion => NAD + Glycerol 3-phosphate; catalysed by Glycerol-3-phosphate dehydrogenase [NAD(+)], cytoplasmic (Gpd1)
2. Gondoyl-CoA + Glycerol 3-phosphate => Coenzyme A + LPA(20:1(11Z)/0:0); catalysed by Glycerol-3-phosphate acyltransferase 1, mitochondrial (Gpam)
3. Transport: LPA(20:1(11Z)/0:0) [Mitochondrial Outer Membrane] => LPA(20:1(11Z)/0:0) [Endoplasmic Reticulum Membrane]
4. LPA(20:1(11Z)/0:0) + Docosanoyl-CoA => Coenzyme A + PA(20:1(11Z)/22:0); catalysed by 1-acyl-sn-glycerol-3-phosphate acyltransferase beta (Agpat2)
5. Water + PA(20:1(11Z)/22:0) => DG(20:1(11Z)/22:0/0:0) + Phosphate; catalysed by Phosphatidate phosphatase LPIN1 (Lpin1)
6. DG(20:1(11Z)/22:0/0:0) + Docosadienoyl-CoA => Coenzyme A + TG(20:1(11Z)/22:0/22:2(13Z,16Z)); catalysed by Diacylglycerol O-acyltransferase 1 (Dgat1)

Linked pathways:
Glycolysis via Dihydroxyacetone phosphate

Proteins:
Diacylglycerol O-acyltransferase 1 (Dgat1, Q9Z2A7); Glycerol-3-phosphate acyltransferase 1, mitochondrial (Gpam, Q61586); Phosphatidate phosphatase LPIN1 (Lpin1, Q91ZP3); 1-acyl-sn-glycerol-3-phosphate acyltransferase beta (Agpat2, Q8K3K7); Glycerol-3-phosphate dehydrogenase [NAD(+)], cytoplasmic (Gpd1, P13707)

Metabolites:
Coenzyme A; DG(20:1(11Z)/22:0/0:0); Dihydroxyacetone phosphate; Docosadienoyl-CoA; Docosanoyl-CoA; Glycerol 3-phosphate; Gondoyl-CoA; Hydrogen Ion; LPA(20:1(11Z)/0:0); NAD; NADH; PA(20:1(11Z)/22:0); Phosphate; TG(20:1(11Z)/22:0/22:2(13Z,16Z)); Water

Pathway: De Novo Triacylglycerol Biosynthesis TG(20:1(11Z)/22:0/22:2(13Z,16Z)) (SMP0067681, PW068691)